One subsystem of Gordonibacter_pamelaeae_7_10_1_bT_DSM_19378 (opencobra/cobratoolbox), a genome-scale metabolic model of Gordonibacter pamelaeae: 9 reactions and 8 genes.

1. Dehydrosqualene desaturase (EC 1.14.99.-)
   3 FAD + Dehydrosqualene -> 3 FADH2 + 4,4-Diaponeurosporene  (cytosol)
   Genes: 657308.3.peg.2573

2. 1-deoxy-D-xylulose 5-phosphate synthase, EC 2.2.1.7
   H+ + pyruvate + Glyceraldehyde 3-phosphate -> CO2 + 1-deoxy-D-xylulose 5-phosphate  (cytosol)
   Genes: 657308.3.peg.336 and 657308.3.peg.337

3. 1-deoxy-D-xylulose reductoisomerase, reversible
   H+ + NADPH + 1-deoxy-D-xylulose 5-phosphate <-> NADP+ + 2-C-methyl-D-erythritol 4-phosphate  (cytosol)
   Genes: 657308.3.peg.349

4. 2-C-methyl-D-erythritol 4-phosphate cytidylyltransferase, EC 2.7.7.60
   H+ + CTP + 2-C-methyl-D-erythritol 4-phosphate -> Diphosphate + 4-(cytidine 5-diphospho)-2-C-methyl-D-erythritol  (cytosol)
   Genes: 657308.3.peg.277

5. 4-(cytidine 5-diphospho)-2-C-methyl-D-erythritol kinase, EC 2.7.1.148
   ATP + 4-(cytidine 5-diphospho)-2-C-methyl-D-erythritol -> H+ + ADP + 2-phospho-4-(cytidine 5-diphospho)-2-C-methyl-D-erythritol  (cytosol)
   Genes: 657308.3.peg.783

6. 2-C-methyl-D-erythritol 2,4-cyclodiphosphate synthase, EC 4.6.1.12
   2-phospho-4-(cytidine 5-diphospho)-2-C-methyl-D-erythritol -> CMP + 2-C-methyl-D-erythritol 2,4-cyclodiphosphate  (cytosol)
   Genes: 657308.3.peg.276

7. 2C-methyl-D-erythritol 2,4 cyclodiphosphate dehydratase
   NADH + 2-C-methyl-D-erythritol 2,4-cyclodiphosphate -> H2O + NAD+ + 1-hydroxy-2-methyl-2-(E)-butenyl 4-diphosphate  (cytosol)
   Genes: 657308.3.peg.347

8. 4-hydroxy-3-methylbut-2-enyl diphosphate reductase (NADP), reversible
   H+ + NADPH + 1-hydroxy-2-methyl-2-(E)-butenyl 4-diphosphate <-> NADP+ + H2O + Dimethylallyl diphosphate  (cytosol)

9. 1-hydroxy-2-methyl-2-(E)-butenyl 4-diphosphate reductase (ipdp), EC 1.17.1.2
   H+ + NADH + 1-hydroxy-2-methyl-2-(E)-butenyl 4-diphosphate -> H2O + NAD+ + Isopentenyl diphosphate  (cytosol)

Subsystem: Terpenoid backbone biosynthesis